Selenocompound metabolism - Bifidobacterium bifidum PRL2010
KEGG pathway bbp00450
Organism: Bifidobacterium bifidum PRL2010 (Prokaryotes > Bacteria > Actinomycetota > Bifidobacterium)
Projected from a reference pathway through KEGG orthologs, so not all of it need apply to this organism.
Class: Metabolism > Metabolism of other amino acids

Reactions
* L-Selenocysteine => L-Alanine + Hydrogen selenide. L-Selenocysteine + Reduced acceptor <=> Hydrogen selenide + L-Alanine + Acceptor (R03599, EC 4.4.1.16). Catalysed by cysteine desulfurase / selenocysteine lyase: iscS_sufS (BBPR_0815).
* L-Selenocysteine => L-Selenocystathionine. O-Phosphorylhomoserine + L-Selenocysteine <=> L-Selenocystathionine + Orthophosphate (R04944, EC 2.5.1.48). Catalysed by cystathionine gamma-synthase: metB (BBPR_1343).
* L-Selenocystathionine => Selenohomocysteine. L-Selenocystathionine + H2O <=> Selenohomocysteine + Ammonia + Pyruvate (R04941, EC 4.4.1.13). Catalysed by cysteine-S-conjugate beta-lyase: metC1 (BBPR_1367); cysteine-S-conjugate beta-lyase: metC (BBPR_1226).
* Selenohomocysteine => L-Selenomethionine. Selenohomocysteine + 5-Methyltetrahydropteroyltri-L-glutamate <=> L-Selenomethionine + Tetrahydropteroyltri-L-glutamate (R09365, EC 2.1.1.14). Catalysed by 5-methyltetrahydropteroyltriglutamate--homocysteine methyltransferase: metE (BBPR_0933).
* L-Selenomethionine => Selenomethionyl-tRNA(Met). ATP + L-Selenomethionine + tRNA(Met) <=> AMP + Diphosphate + Selenomethionyl-tRNA(Met) (R04773, EC 6.1.1.10). Catalysed by methionyl-tRNA synthetase: BBPR_1786.
* L-Selenocysteine => L-Selenocystathionine. O-Succinyl-L-homoserine + L-Selenocysteine <=> L-Selenocystathionine + Succinate (R04946, EC 2.5.1.48). Catalysed by cystathionine gamma-synthase: metB.
* Selenite => Hydrogen selenide. Hydrogen selenide + 3 NADP+ + 3 H2O <=> Selenite + 3 NADPH + 5 H+ (R03596, EC 1.8.1.9). Catalysed by thioredoxin reductase (NADPH): trxB (BBPR_0040), BBPR_1836.
* Methylselenic acid => Methaneselenol. 2 NADPH + 2 H+ + Methylselenic acid <=> 2 NADP+ + 2 H2O + Methaneselenol (R09372, EC 1.8.1.9). Catalysed by thioredoxin reductase (NADPH): trxB, BBPR_1836.
